2702.147 (emmamglass/bacterialvaginosis_interactions), a genome-scale metabolic model of Gardnerella vaginalis: subsystems with one or two reactions
The model file names no subsystems; reactions are grouped by the subsystem or pathway that their identifiers have in BiGG, VMH, KEGG or MetaCyc, so a group may be only a fragment of its pathway.
The model names genes by KEGG entries, such as lagg:B0E33_10030. These are probably homologs, not this organism's own genes.

1. Acrylamidase, EC 3.5.1.4
   Acrylamide + H2O => Acrylate + NH3  (cytosol)
   Genes: lagg:B0E33_10030 or vei:Veis_0353
Subsystem: Styrene degradation

1. Indole Acetamide Hydrolase, EC 3.5.1.4
   Indole-3-acetamide + H2O => Indoleacetate + NH3  (cytosol)
   Genes: lagg:B0E33_10030 or vei:Veis_0353
2. Acetyl-CoA:aralkylamine N-acetyltransferase, EC 2.3.1.87
   Serotonin + Acetyl-CoA => N-Acetylserotonin + CoA + H+  (cytosol)
   Genes: sff:FOB90_08355
Subsystem: Tryptophan metabolism

1. Formyltetrahydrofolate Hydrolase, EC 3.5.1.10
   10-Formyltetrahydrofolate + H2O <=> Formate + H+ + Tetrahydrofolate  (cytosol)
   Genes: hje:HacjB3_04890
2. Phosphoglycolate Phosphatase, Glyoxysomal, EC 3.1.3.18
   2-Phosphoglycolate + H2O => Phosphate + Glycolate  (cytosol)
   Genes: cgy:CGLY_10085 or gva:HMPREF0424_0795
Subsystem: Glyoxylate and dicarboxylate metabolism

1. Phosphoenolpyruvate:glycerone phosphotransferase, EC 2.7.1.121
   Phosphoenolpyruvate + Glycerone => Glycerone-phosphate + Pyruvate  (cytosol)
   Genes: aey:CDG81_05300
Subsystem: glycerol degradation V

1. 3-Ketolactose Hydrolase, EC 3.2.1.23
   3-Ketolactose + H2O <=> 3-Keto-beta-D-galactose + beta-D-Glucose  (cytosol)
   Genes: bbf:BBB_0459 or bbp:BBPR_0482
Subsystem: lactose degradation II

1. Biotin:CoA ligase (AMP-forming), EC 6.2.1.11, 6.3.4.10, 6.3.4.11
   BIOT + ATP => Biotinyl-5-AMP + PPi  (cytosol)
   Genes: gva:HMPREF0424_1201 or wci:WS105_0555
2. Biotinyl-5'-AMP:apo-[carboxylase] ligase (AMP-forming), EC 6.3.4.10, 6.3.4.11, 6.3.4.15
   Apo-[carboxylase] + Biotinyl-5-AMP <=> Holo-[carboxylase] + AMP + 2 H+  (cytosol)
   Genes: gva:HMPREF0424_1201 or wci:WS105_0555
Subsystem: Biotin metabolism

1. ALAR, EC 5.1.1.1
   L-Alanine <=> D-Alanine  (cytosol)
   Genes: gva:HMPREF0424_1052 or rrs:RoseRS_2559 or coa:DR71_1499
2. ALAALAr, EC 6.3.2.4
   2 D-Alanine + ATP => Ala-Ala + ADP + Phosphate + H+  (cytosol)
   Genes: gva:HMPREF0424_1233
Subsystem: D-Alanine metabolism

1. 4-Carboxymethylbut-3-en-4-olide enol-lactonohydrolase, EC 3.1.1.24
   3-oxoadipate-enol-lactone + H2O <=> 3-Oxoadipate + H+  (cytosol)
   Genes: gau:GAU_3020
Subsystem: Benzoate degradation

1. Glu-Trna(Gln):L-Glutamine Amido-Ligase(Adp-Forming), EC 6.3.5.7
   Glu-tRNA(Gln) + H2O + ATP + L-Glutamine <=> Gln-tRNA(Gln) + ADP + Phosphate + L-Glutamate + H+  (cytosol)
   Genes: nac:AQV86_03005 or gvg:HMPREF0421_20063 or gvg:HMPREF0421_20064 or gvg:HMPREF0421_20065
2. Asp-tRNA(Asn):L-glutamine amido-ligase (ADP-forming), EC 6.3.5.6
   Asn-tRNA(Asn) + ADP + Phosphate + L-Glutamate + 2 H+ <=> Asp-tRNA(Asn) + H2O + ATP + L-Glutamine  (cytosol)
   Genes: nac:AQV86_03005 or gvg:HMPREF0421_20063 or gvg:HMPREF0421_20064 or gvg:HMPREF0421_20065
Subsystem: Aminoacyl-tRNA biosynthesis

1. (R)-Prunasin beta-D-glucohydrolase, EC 3.2.1.118
   H2O + (R)-Prunasin <=> Mandelonitrile + ALPHA-D-GLUCOSE  (cytosol)
   Genes: noa:BKM31_32915
2. amygdalin beta-glucosidase, EC 3.2.1.117
   (R)-Prunasin + ALPHA-D-GLUCOSE <=> (R)-Amygdalin + H2O  (cytosol)
   Genes: noa:BKM31_32915
Subsystem: Cyanoamino acid metabolism

1. Beta-D-Glucosyl-2-Coumarinate Glucohydrolase, EC 3.2.1.21
   beta-D-Glucosyl-2-coumarinate + H2O <=> 2-Coumarinate + beta-D-Glucose  (cytosol)
   Genes: noa:BKM31_32915
Subsystem: Phenylpropanoid biosynthesis

1. rxn07486, EC 2.7.1.69
   L-Ascorbate + Protein N-pros-phosphohistidine <=> L-Ascorbate 6-phosphate + Protein histidine  (cytosol)
   Genes: gva:HMPREF0424_1267 or gva:HMPREF0424_0633 or gva:HMPREF0424_1266 or gva:HMPREF0424_1264
Subsystem: Ascorbate and aldarate metabolism

1. Chloroacetic acid halidohydrolase, EC 3.8.1.2, 3.8.1.3
   Chloroacetic acid + H2O <=> Cl- + Glycolate + H+  (cytosol)
   Genes: gva:HMPREF0424_0848
Subsystem: Chlorocyclohexane and chlorobenzene degradation

1. ATP:carbamate phosphotransferase, EC 2.7.2.2
   Carbamate + ATP <=> ADP + Carbamoylphosphate  (cytosol)
   Genes: gva:HMPREF0424_0917 or haxi:HAALTHF_04080n or gva:HMPREF0424_0918
2. reduced ferredoxin:dinitrogen oxidoreductase (ATP-hydrolysing), EC 1.18.6.1
   N2 + 16 H2O + 16 ATP + 8 Reducedferredoxin <=> H2 + 16 ADP + 16 Phosphate + 2 NH3 + 6 H+ + 8 Oxidizedferredoxin  (cytosol)
   Genes: lfp:Y981_09060
Subsystem: Nitrogen metabolism

1. Tyrosine Transaminase, EC 2.6.1.1, 2.6.1.5, 2.6.1.57
   L-Tyrosine + 2-Oxoglutarate <=> p-hydroxyphenylpyruvate + L-Glutamate  (cytosol)
   Genes: gva:HMPREF0424_0235 or gva:HMPREF0424_1220
2. rxn04673, EC 2.5.1.-
   1-4-Dihydroxy-2-naphthoate + Phytyl diphosphate => Demethylphylloquinone + CO2 + PPi + 2 H+  (cytosol)
   Genes: gva:HMPREF0424_0615
Subsystem: Ubiquinone and other terpenoid-quinone biosynthesis

1. 5-Amino-2-oxopentanoate:2-oxoglutarate aminotransferase, EC 2.6.1.9
   imidazole acetol-phosphate + L-Glutamate <=> L-histidinol-phosphate + 2-Oxoglutarate  (cytosol)
   Genes: gva:HMPREF0424_0235
Subsystem: Histidine metabolism

1. 4-Hydroxybutanoate:NAD+ oxidoreductase, EC 1.1.1.61, 1.2.1.16
   4-Oxobutanoate + NADH + H+ <=> 4-Hydroxybutanoate + NAD  (cytosol)
   Genes: gva:HMPREF0424_0561
2. butanal dehydrogenase, EC 1.2.1.10, 1.2.1.57, 1.2.1.87
   Butanal + NAD + CoA <=> NADH + H+ + Butyryl-CoA  (cytosol)
   Genes: gva:HMPREF0424_0254
Subsystem: Butanoate metabolism

1. Cytosol Aminopeptidase, EC 3.4.11.1, 3.4.11.2, 3.4.11.23
   R-S-Cysteinylglycine + H2O <=> Glycine + R-S-Alanine  (cytosol)
   Genes: gvh:HMPREF9231_0348
2. L-cysteinylglycine dipeptidase, EC 3.4.11.1, 3.4.11.2, 3.4.11.23
   Cys-Gly + H2O <=> L-Cysteine + Glycine  (cytosol)
   Genes: gvh:HMPREF9231_0348
Subsystem: Glutathione metabolism

1. Acetyl-Coa C-Acyltransferase, Putative / 3-Ketoacyl-Coa Thiolase, Putative, EC 2.3.1.9
   2 Acetyl-CoA <=> Acetoacetyl-CoA + CoA  (cytosol)
   Genes: gva:HMPREF0424_0362
2. primary_alcohol:NAD+ oxidoreductase, EC 1.1.1.1, 1.1.1.71
   1-Alcohol + NAD <=> NADH + H+ + RCHO  (cytosol)
   Genes: gva:HMPREF0424_0254
Subsystem: Fatty Acid Degradation

1. Acetyl-Coa C-Acyltransferase, Putative / 3-Ketoacyl-Coa Thiolase, Putative, EC 2.3.1.16, 2.3.1.9
   Butyryl-CoA + Acetyl-CoA <=> 3-Oxohexanoyl-CoA + CoA  (cytosol)
   Genes: gva:HMPREF0424_0362
Subsystem: Fatty acid elongation

1. ATP:molybdopterin adenylyltransferase, EC 2.7.7.75
   Molybdopterin + ATP <=> 5'-O-{[({[(5aR,8R,9aR)-2-amino-4-oxo-6-sulfanyl-7-sulfido-3,5,5a,8,9a,10-hexahydro-4H-pyrano[3,2-g]pteridin-8-yl]methoxy}phosphinato)oxy]phosphinato}adenosine + PPi  (cytosol)
   Genes: bbay:A4V04_07180
2. Adenylyl-Molybdopterin:Molybdate Molybdate Transferase (Amp-Forming), EC 2.10.1.1
   Molybdate + 5'-O-{[({[(5aR,8R,9aR)-2-amino-4-oxo-6-sulfanyl-7-sulfido-3,5,5a,8,9a,10-hexahydro-4H-pyrano[3,2-g]pteridin-8-yl]methoxy}phosphinato)oxy]phosphinato}adenosine + H+ <=> Mo-molybdopterin + H2O + AMP  (cytosol)
   Genes: iva:Isova_2221 or aai:AARI_04680
Subsystem: molybdenum cofactor biosynthesis

1. O3-Acetyl-L-serine acetate-lyase (adding hydrogen sulfide), EC 2.5.1.47
   O-Acetyl-L-serine + Selenide <=> Selenocysteine + Acetate  (cytosol)
   Genes: pfla:Pflav_073950 or gva:HMPREF0424_0549
Subsystem: superpathway of seleno-compound metabolism

1. alkanesulfonate, reduced-FMN:oxygen oxidoreductase, EC 1.14.14.5
   Alkanesulfonate + FMNH2 + O2 <=> RCHO + H2O + FMN + Sulfite  (cytosol)
   Genes: pam:PANA_1376
Subsystem: Sulfur metabolism

1. 1-deoxy-1-imino-D-erythrose 4-phosphate synthase, EC 2.2.1.1
   Aminofructose 6-phosphate + ribose-5-phosphate <=> Iminoerythrose 4-phosphate + Sedoheptulose7-phosphate  (cytosol)
   Genes: apv:Apar_0129 or gva:HMPREF0424_0902
Subsystem: Biosynthesis of ansamycins

1. 1D-myo-Inositol 1-phosphate phosphohydrolase, EC 3.1.3.25
   Inositol 1-phosphate + H2O => L-Inositol + Phosphate  (cytosol)
   Genes: gva:HMPREF0424_0896
2. 1D-myo-Inositol 4-phosphate phosphohydrolase, EC 3.1.3.25
   Inositol 4-phosphate + H2O => Phosphate + L-Inositol  (cytosol)
   Genes: gva:HMPREF0424_0896
Subsystem: Inositol phosphate metabolism

1. FMN reductase, EC 1.5.1.-, 1.5.1.29, 1.5.1.38
   NADPH + FMN + H+ <=> NADP + FMNH2  (cytosol)
   Genes: gvg:HMPREF0421_20229
Subsystem: Butirosin and neomycin biosynthesis

1. Alcohol:Nad+ Oxidoreductase, EC 1.1.1.1
   (2-Naphthyl)methanol + NAD <=> 2-Naphthaldehyde + NADH + H+  (cytosol)
   Genes: gva:HMPREF0424_0254
2. 1-Hydroxymethylnaphthalene:Nad+ Oxidoreductase, EC 1.1.1.1
   1-Naphthalenemethanol + NAD <=> 1-Naphthaldehyde + NADH + H+  (cytosol)
   Genes: gva:HMPREF0424_0254
Subsystem: Naphthalene degradation

1. 4-isopropenyl-7-methyloxepan-2-one lactonohydrolase, EC 3.1.1.83
   (4S,7R)-4-Isopropenyl-7-methyl-2-oxo-oxepanone + H2O => (3S)-6-Hydroxy-3-isopropenyl-heptanoate + H+  (cytosol)
   Genes: lmoi:VV02_08280
Subsystem: Limonene and pinene degradation

1. epsilon-Caprolactone lactonohydrolase, EC 3.1.1.-, 3.1.1.17
   2-Oxepanone + H2O => 6-Hydroxyhexanoate + H+  (cytosol)
   Genes: lmoi:VV02_08280
Subsystem: Caprolactam degradation

1. GDPmannose:dolichyl-phosphate O-beta-D-mannosyltransferase, EC 2.4.1.83
   Dolichyl phosphate + H+ + GDP-mannose <=> Dolichyl phosphate D-mannose + GDP  (cytosol)
   Genes: nsr:NS506_07821
Subsystem: N-Glycan biosynthesis

1. 2-Dehydro-3-Deoxy-D-Pentonate Glycolaldehyde-Lyase (Pyruvate-Forming), EC 4.1.2.28
   2-Dehydro-3-deoxy-D-xylonate <=> Pyruvate + Glycolaldehyde  (cytosol)
   Genes: est:DN752_12410
2. GALU, EC 2.7.7.9
   UTP + Glucose-1-phosphate <=> PPi + UDP-glucose  (cytosol)
   Genes: gva:HMPREF0424_0790
Subsystem: Pentose and glucuronate interconversions

1. Carbonic acid hydro-lyase, EC 4.2.1.1
   H+ + H2CO3 <=> H2O + CO2  (cytosol)
   Genes: gvh:HMPREF9231_0030
Subsystem: cyanate degradation

1. Estrone 3-sulfate sulfohydrolase, EC 3.1.6.1, 3.1.6.2
   Estrone 3-sulfate + H2O => Estrone + Sulfate + H+  (cytosol)
   Genes: vir:X953_15095
Subsystem: Steroid hormone biosynthesis

1. Udp-N-Acetyl-D-Glucosamine:Undecaprenyl-Phosphate N-Acetyl-D-Glucosamine Phosphotransferase, EC 2.7.8.33
   UDP-N-acetylglucosamine + Undecaprenylphosphate <=> Undecaprenyl diphospho N-acetyl-glucosamine + UMP  (cytosol)
   Genes: gva:HMPREF0424_1083
Subsystem: enterobacterial common antigen biosynthesis

1. Hydroxymethylglutaryl Coa Synthase, Mitochondrial, EC 2.3.3.10, 4.1.3.5
   H2O + Acetyl-CoA + Acetoacetyl-CoA => CoA + H+ + HMG-CoA  (cytosol)
   Genes: gva:HMPREF0424_0359
Subsystem: Synthesis and degradation of ketone bodies

1. Anthranilate Hydroxylase, EC 1.14.12.1
   NADH-P-OR-NOP + O2 + 3 H+ + Anthranilate <=> Catechol + NAD(P)+ + CO2 + NH3  (cytosol)
Subsystem: indole-3-acetate degradation

1. rxn45744_c
   16 Oxidized-ferredoxins + (2S)-2,3-bis{[(3R,7R,11R)-3,7,11,15-tetramethylhexadecyl]oxy}propyl phosphate <=> 2,3-Bis-O-(geranylgeranyl)glycerol 1-phosphate + 16 Reduced-ferredoxins + 16 H+  (cytosol)
2. rxn46348_c, EC 1.3.1.101
   8 NAD(P)+ + (2S)-2,3-bis{[(3R,7R,11R)-3,7,11,15-tetramethylhexadecyl]oxy}propyl phosphate <=> 8 H+ + 2,3-Bis-O-(geranylgeranyl)glycerol 1-phosphate + 8 NADH-P-OR-NOP  (cytosol)
Subsystem: archaetidylserine and archaetidylethanolamine biosynthesis

1. 4,4'-Diapophytoene:Fad Oxidoreductase, EC 1.3.8.o
   3 FADH2 + 4,4'-Diaponeurosporene => Dehydrosqualene + 3 FAD  (cytosol)
2. 4,4'-Diapophytoene:Fad Oxidoreductase, EC 1.3.8.2
   Dehydrosqualene => 4,4'-Diaponeurosporene + 6 H+  (cytosol)
Subsystem: Carotenoid biosynthesis

1. rxn46555_c
   3 H2O + Cellotetraose <=> 4 D-Glucose  (cytosol)
Subsystem: cellulose degradation I (cellulosome)

1. squalene synthase, EC 2.5.1.21
   2 Farnesyldiphosphate + NADH-P-OR-NOP <=> Supraene + 2 PPi + H+ + NAD(P)+  (cytosol)
Subsystem: superpathway of ergosterol biosynthesis I

1. rxn41427_c, EC 2.8.1.m
   3 H+ + H2S + L-Aspartate4-semialdehyde + 2 Reduced-ferredoxins <=> H2O + Homocysteine + 2 Oxidized-ferredoxins  (cytosol)
Subsystem: L-methionine biosynthesis IV (archaea)

1. rxn42436_c, EC 2.6.1.77
   Pyruvate + Hypotaurine <=> 2-sulfinoacetaldehyde + L-Alanine  (cytosol)
2. rxn44232_c
   2-sulfinoacetaldehyde + H2O <=> Acetaldehyde + Sulfite  (cytosol)
Subsystem: hypotaurine degradation

1. rxn42091_c
   L-Lysine + 2 N5-formyl-N5-hydroxy-L-ornithine + 11 ATP + L-Glutamate + L-Arginine + 2 L-Serine + L-Tyrosine + 2 L-Threonine + L-2,4-Diaminobutyrate <=> ferribactin + H2O + 11 PPi + 11 AMP + 22 H+  (cytosol)
2. RXN-11126
   2 N5-formyl-N5-hydroxy-L-ornithine + L-Glutamate + L-Lysine + L-Arginine + 2 L-Serine + L-Tyrosine + 2 L-Threonine + L-2,4-Diaminobutyrate <=> ferribactin + 12 H2O  (cytosol)
Subsystem: pyoverdine I biosynthesis

1. L-Citrulline N5-carbamoyldihydrolase, EC 3.5.1.20
   H2O + 2 H+ + Citrulline <=> CO2 + NH3 + Ornithine  (cytosol)
Subsystem: L-proline biosynthesis II (from arginine)

1. Udp-N-Acetyl-D-Mannosamine:N-Acetyl-Beta-D-Glucosaminyldiphosphoundecaprenol Beta-1,4-N-Acetylmannosaminyltransferase, EC 2.4.1.187
   Undecaprenyl diphospho N-acetyl-glucosamine + UDP-N-acetyl-D-mannosamine <=> N-Acetyl-beta-D-mannosaminyl-1,4-N-acetyl-D- glucosaminyldiphosphoundecaprenol + UDP  (cytosol)
Subsystem: poly(ribitol phosphate) wall teichoic acid biosynthesis I (B. subtilis)

1. L-Alanine:3-oxopropanoate aminotransferase, EC 2.6.1.18
   L-Alanine + 3-Oxopropanoate <=> Pyruvate + beta-Alanine  (cytosol)
Subsystem: beta-Alanine metabolism

1. Acyl-Coa:Sn-Glycerol-3-Phosphate 1-O-Acyltransferase, EC 2.3.1.15
   Glycerol-3-phosphate + strcoa <=> CoA + 1-octadecanoyl-sn-glycerol 3-phosphate  (cytosol)
Subsystem: superpathway of phospholipid biosynthesis I (bacteria)

1. RXN-9458.ce
   2 Fe2+ [extracellular] <=> 2 Fe2+ [cytosol]
Subsystem: iron reduction and absorption

1. bifurcating [FeFe] hydrogenase, EC 1.12.1.4
   NAD + 2 H2 + 2 Oxidized-ferredoxins <=> NADH + 3 H+ + 2 Reduced-ferredoxins  (cytosol)
Subsystem: hydrogen production I

1. NITROGENASE-RXN, EC 1.18.6.1
   16 H2O + 16 ATP + N2 + 8 Reduced-ferredoxins <=> 16 ADP + 16 Phosphate + 2 NH3 + 6 H+ + H2 + 8 Oxidized-ferredoxins  (cytosol)
Subsystem: nitrogen fixation I (ferredoxin)